One subsystem of Nostoc-punctiforme (paromita98/RECONSTRUCTION-OF-GENOME-SCALE-METABOLIC-MODEL), a genome-scale metabolic model of Nostoc punctiforme: 3 reactions and 3 genes.

- PPi + alpha-Aminoadipoyl-C6-AMP -> ATP + L-2-Aminoadipate in the cytosol. L-2-Aminoadipate-6-semialdehyde:NAD(P)+ 6-oxidoreductase (EC 1.2.1.31), encoded by NC_010628_1_2670535_2680242 or NC_010628_1_3749783_3740289 or NC_010630_1_92374_82067. KEGG R03098; MetaNetX MNXR107947.
- H2O + NAD + 2-Aminoadipate 6-semialdehyde <-> 2 H+ + NADH + L-2-Aminoadipate in the cytosol. L-2-Aminoadipate-6-semialdehyde:NAD+ 6-oxidoreductase (EC 1.2.1.31), encoded by NC_010628_1_2670535_2680242 or NC_010628_1_3749783_3740289 or NC_010630_1_92374_82067. KEGG R03102; MetaNetX MNXR95158.
- H2O + NADP + 2-Aminoadipate 6-semialdehyde <-> 2 H+ + NADPH + L-2-Aminoadipate in the cytosol. L-2-Aminoadipate-6-semialdehyde:NADP+ 6-oxidoreductase (EC 1.2.1.31), encoded by NC_010628_1_2670535_2680242 or NC_010628_1_3749783_3740289 or NC_010630_1_92374_82067. KEGG R03103; MetaNetX MNXR107948.

Genes: NC_010628_1_2670535_2680242, NC_010628_1_3749783_3740289, NC_010630_1_92374_82067

Subsystem: L-lysine degradation XI (mammalian)